Path2Models BMID000000141396: Terpenoid backbone biosynthesis
Organism: Liberibacter asiaticus (strain psy62)
10 reactions and 9 genes.
The model assigns no subsystems; reactions are grouped by the KEGG pathway of their KEGG reaction, so a group may be only a fragment of its pathway. Arrows are two-way because the pipeline did not curate directions.

1. acetyl-CoA:acetoacetyl-CoA C-acetyltransferase (thioester-hydrolysing, carboxymethyl-forming), EC 2.3.3.10, 4.1.3.5
   H(+) + CoA + (3S)-3-hydroxy-3-methylglutaryl-CoA(5-) ⇌ acetoacetyl-CoA(4-) + H2O + acetyl-CoA(4-)  (intracellular)
   Genes: CLIBASIA_04605

2. ATP:(R)-mevalonate 5-phosphotransferase, EC 2.7.1.36
   H(+) + (R)-5-phosphonatomevalonate(3-) + ADP ⇌ ATP + (R)-mevalonate  (intracellular)
   Genes: CLIBASIA_04595 or CLIBASIA_04600

3. (R)-Mevalonate:NADP+ oxidoreductase (CoA acylating), EC 1.1.1.34
   2 H(+) + (3S)-3-hydroxy-3-methylglutaryl-CoA(5-) + 2 NADPH ⇌ CoA + (R)-mevalonate + 2 NADP(+)  (intracellular)
   Genes: CLIBASIA_04615

4. (R)-Mevalonate:NAD+ oxidoreductase (CoA-acetylating), EC 1.1.1.88
   2 H(+) + 2 NADH(2-) + (3S)-3-hydroxy-3-methylglutaryl-CoA(5-) ⇌ CoA + (R)-mevalonate + 2 NAD(+)  (intracellular)
   Genes: CLIBASIA_04615

5. Isopentenyl-diphosphate delta3-delta2-isomerase, EC 5.3.3.2
   Dimethylallyl diphosphate ⇌ Isopentenyl diphosphate  (intracellular)
   Genes: CLIBASIA_04610

6. ATP:(R)-5-diphosphomevalonate carboxy-lyase (adding ATP; isopentenyl-diphosphate-forming), EC 4.1.1.33
   H(+) + CO(2) + ADP + Isopentenyl diphosphate + phosphate ⇌ ATP + (R)-Mevalonate-5-diphosphate  (intracellular)
   Genes: CLIBASIA_04590

7. GPPSYN-RXN, EC 2.5.1.1, 2.5.1.10, 2.5.1.29
   Dimethylallyl diphosphate + Isopentenyl diphosphate ⇌ Geranyl diphosphate + diphosphate(3-)  (intracellular)
   Genes: CLIBASIA_05065

8. Geranyl-diphosphate:isopentenyl-diphosphate geranyltrans-transferase, EC 2.5.1.1, 2.5.1.10, 2.5.1.29
   Geranyl diphosphate + Isopentenyl diphosphate ⇌ diphosphate(3-) + Farnesyl diphosphate  (intracellular)
   Genes: CLIBASIA_05065

9. (2E,6E)-farnesyl-diphosphate:isopentenyl-diphosphate cistransferase (adding 8 isopentenyl units), EC 2.5.1.31
   Farnesyl diphosphate + 8 Isopentenyl diphosphate ⇌ 8 diphosphate(3-) + Undecaprenyl diphosphate  (intracellular)
   Genes: CLIBASIA_03330

10. (2E,6E)-farnesyl-diphosphate:isopentenyl-diphosphate farnesyltranstransferase (adding 5 isopentenyl units), EC 2.5.1.90
   Farnesyl diphosphate + 5 Isopentenyl diphosphate ⇌ 5 diphosphate(3-) + all-trans-Octaprenyl diphosphate  (intracellular)
   Genes: CLIBASIA_03210